One subsystem of MGYG000318321.gff (ParkinsonLab/ChickenGIT_modeling), a genome-scale metabolic model of an organism or community that the file does not name: 21 reactions and 6 genes.

1. Acetyl-CoA:formate C-acetyltransferase, EC 2.3.1.54
   Pyruvate + CoA → Acetyl-CoA + Formate  (cytosol)
   Genes: MGYG000318321_16_14850_17066
   KEGG R00212; MetaNetX MNXR102514

2. acetaldehyde:NAD+ oxidoreductase (CoA-acetylating), EC 1.2.1.10
   NAD + CoA + Acetaldehyde ⇌ H+ + Acetyl-CoA + NADH  (cytosol)
   Genes: MGYG000318321_12_8713_6134
   KEGG R00228; MetaNetX MNXR95210

3. Ethanol:NAD+ oxidoreductase, EC 1.1.1.1
   NAD + Ethanol ⇌ H+ + NADH + Acetaldehyde  (cytosol)
   Genes: MGYG000318321_12_8713_6134
   KEGG R00754; MetaNetX MNXR95725

4. Glycerol:NAD+ oxidoreductase, EC 1.1.1.1
   NAD + Glycerol ⇌ H+ + NADH + D-Glyceraldehyde  (cytosol)
   Genes: MGYG000318321_12_8713_6134 or MGYG000318321_27_19321_20379 or MGYG000318321_6_69739_70824
   KEGG R01036; MetaNetX MNXR95709

5. butanal:NAD+ oxidoreductase (CoA-acylating), EC 1.2.1.57
   NAD + CoA + Butanal ⇌ H+ + NADH + Butyryl-CoA  (cytosol)
   Genes: MGYG000318321_12_8713_6143
   KEGG R01172; MetaNetX MNXR96320

6. Retinol:NAD+ oxidoreductase, EC 1.1.1.1
   NAD + Retinol ⇌ H+ + NADH + Retinal  (cytosol)
   Genes: MGYG000318321_12_8713_6134
   KEGG R02124; MetaNetX MNXR103439

7. Propane-1,3-diol:NAD+ 1-oxidoreductase, EC 1.1.1.1
   H+ + NADH + Propanal ⇌ NAD + Optal  (cytosol)
   Genes: MGYG000318321_12_8713_6134 or MGYG000318321_5_103247_104422
   KEGG R02377; MetaNetX MNXR95727

8. Phenylethylalcohol:NAD+ oxidoreductase, EC 1.1.1.1
   NAD + 2-phenylethanol ⇌ H+ + NADH + alpha-Tolualdehyde  (cytosol)
   Genes: MGYG000318321_12_8713_6134
   KEGG R02611; MetaNetX MNXR95722

9. 4-Hydroxyphenylethanol:NAD+ oxidoreductase, EC 1.1.1.1
   NAD + Tyrosol ⇌ H+ + NADH + 4-Hydroxyphenylacetaldehyde  (cytosol)
   Genes: MGYG000318321_12_8713_6134
   KEGG R04304; MetaNetX MNXR108795

10. rxn03282, EC 1.1.1.1
   NAD + 5beta-Cholestane-3alpha,7alpha,26-triol ⇌ H+ + NADH + 3alpha,7alpha-Dihydroxy-5beta-cholestan-26-al  (cytosol)
   Genes: MGYG000318321_12_8713_6134
   KEGG R04805; MetaNetX MNXR109129

11. 3,4-Dihydroxyphenylethyleneglycol:NAD+ oxidoreductase, EC 1.1.1.1
   NAD + 3,4-Dihydroxyphenylethyleneglycol ⇌ H+ + NADH + 3,4-Dihydroxymandelaldehyde  (cytosol)
   Genes: MGYG000318321_12_8713_6134
   KEGG R04880; MetaNetX MNXR94833

12. 3-Methylbutanol:NAD(P) oxidoreductase, EC 1.1.1.1
   NAD + Isoamyl alcohol ⇌ H+ + NADH + 3-Methylbutanal  (cytosol)
   Genes: MGYG000318321_12_8713_6134
   MetaNetX MNXR95720

13. 1-hydroxymethylnaphthalene:NAD+ oxidoreductase, EC 1.1.1.1
   NAD + 1-Naphthalenemethanol ⇌ H+ + NADH + 1-Naphthaldehyde  (cytosol)
   Genes: MGYG000318321_12_8713_6134
   KEGG R06917; MetaNetX MNXR110642

14. (2-naphthyl)methanol:NAD+ oxidoreductase, EC 1.1.1.1
   NAD + (2-Naphthyl)methanol ⇌ H+ + NADH + 2-Naphthaldehyde  (cytosol)
   Genes: MGYG000318321_12_8713_6134
   KEGG R06927; MetaNetX MNXR110652

15. propanoyl-CoA:formate C-propanoyltransferase, EC 2.3.1.54
   CoA + 2-Oxobutyrate → Formate + Propionyl-CoA  (cytosol)
   Genes: MGYG000318321_16_14850_17066
   KEGG R06987; MetaNetX MNXR102135

16. Trichloroethanol:NAD+ oxidoreductase, EC 1.1.1.1
   H+ + NADH + Chloral hydrate → H2O + NAD + Trichloroethanol  (cytosol)
   Genes: MGYG000318321_12_8713_6134
   KEGG R07105; MetaNetX MNXR110813

17. alcophosphamide:NAD+ oxidoreductase, EC 1.1.1.1
   H+ + NADH + Aldophosphamide ⇌ NAD + Alcophosphamide  (cytosol)
   Genes: MGYG000318321_12_8713_6134
   KEGG R08281; MetaNetX MNXR111836

18. 2-phenyl-1,3-propanediol monocarbamate:NAD+ oxidoreductase, EC 1.1.1.1
   NAD + 2-Phenyl-1,3-propanediol monocarbamate ⇌ H+ + NADH + 3-Carbamoyl-2-phenylpropionaldehyde  (cytosol)
   Genes: MGYG000318321_12_8713_6134
   KEGG R08306; MetaNetX MNXR111858

19. 4-hydroxy-5-phenyltetrahydro-1,3-oxazin-2-one:NAD+ oxidoreductase, EC 1.1.1.1
   NAD + 4-Hydroxy-5-phenyltetrahydro-1,3-oxazin-2-one ⇌ H+ + NADH + 5-Phenyl-1,3-oxazinane-2,4-dione  (cytosol)
   Genes: MGYG000318321_12_8713_6134
   KEGG R08310; MetaNetX MNXR111862

20. trans-3-Chloro-2-propene-1-ol:NAD+ oxidoreductase, EC 1.1.1.1
   NAD + trans-3-Chloro-2-propene-1-ol ⇌ H+ + NADH + 3-Chloroallyl aldehyde  (cytosol)
   Genes: MGYG000318321_12_8713_6134
   KEGG R05233; MetaNetX MNXR109409

21. cis-3-Chloro-2-propene-1-ol:NAD+ oxidoreductase, EC 1.1.1.1
   NAD + cis-3-Chloro-2-propene-1-ol ⇌ H+ + NADH + cis-3-Chloroallyl aldehyde  (cytosol)
   Genes: MGYG000318321_12_8713_6134
   KEGG R05234; MetaNetX MNXR109410

Genes: MGYG000318321_16_14850_17066, MGYG000318321_12_8713_6134, MGYG000318321_27_19321_20379, MGYG000318321_6_69739_70824, MGYG000318321_12_8713_6143, MGYG000318321_5_103247_104422

Subsystem: pyruvate fermentation to ethanol I